IAI1 (AuReMe/MeneVal): pyrimidine deoxyribonucleotides de novo biosynthesis III
Organism: an organism or community that the file does not name
8 reactions and 12 genes.

1. thymidylate kinase (DTMPKI-RXN)
   ATP + dTMP -> dTDP + ADP  (cytosol)
   Genes: (ECIAI1_1133) or (ECIAI1_1079) or (ECIAI1_1115) or (ECIAI1_1132)

2. multifunctional nucleoside diphosphate kinase and apyrimidinic endonuclease and 3'-phosphodiesterase (DTDPKIN-RXN)
   dTDP + ATP -> dTTP + ADP  (cytosol)
   Genes: ECIAI1_2570

3. CTP diphosphohydrolase (RXN-12195)
   H2O + CTP -> phosphate + CDP + H+  (cytosol)
   Genes: ECIAI1_3087

4. ribonucleoside-diphosphate reductase 2 (CDPREDUCT-RXN)
   CDP + a reduced thioredoxin -> dCDP + an oxidized thioredoxin + H2O  (cytosol)
   Genes: (ECIAI1_2313) or (ECIAI1_2771) or (ECIAI1_2772) or (ECIAI1_2312) or (ECIAI1_2893)

5. multifunctional nucleoside diphosphate kinase and apyrimidinic endonuclease and 3'-phosphodiesterase (DCDPKIN-RXN)
   dCDP + ATP -> dCTP + ADP  (cytosol)
   Genes: ECIAI1_2570

6. ribonucleoside-diphosphate reductase 2 (UDPREDUCT-RXN)
   UDP + a reduced thioredoxin -> dUDP + an oxidized thioredoxin + H2O  (cytosol)
   Genes: (ECIAI1_2771) or (ECIAI1_2312) or (ECIAI1_2772) or (ECIAI1_2313) or (ECIAI1_2893)

7. multifunctional nucleoside diphosphate kinase and apyrimidinic endonuclease and 3'-phosphodiesterase (DUDPKIN-RXN)
   dUDP + ATP -> dUTP + ADP  (cytosol)
   Genes: ECIAI1_2570

8. deoxyuridinetriphosphatase (DUTP-PYROP-RXN)
   dUTP + H2O -> H+ + dUMP + diphosphate  (cytosol)
   Genes: ECIAI1_3811